Aromatic Compounds Degradation, B Ketoadipate pathway in Ralstonia pseudosolanacearum GMI1000
Subsystem of Draft network merged draft, a genome-scale metabolic model of Ralstonia pseudosolanacearum GMI1000. It holds 6 reactions.
The model file names no subsystems; reactions are grouped by the subsystem or pathway that their identifiers have in BiGG, VMH, KEGG or MetaCyc, so a group may be only a fragment of its pathway.

1. Vanillateoxygen oxidoreductase  demethylating, EC 1.14.13.82
   H+ + Nicotinamide adenine dinucleotide - reduced + O2 + Vanillate -> Nicotinamide adenine dinucleotide + 3,4-Dihydroxybenzoate + Formaldehyde + H2O  (cytosol)

2. Protocatechuate 3 4 dioxygenase, EC 1.13.11.3
   3,4-Dihydroxybenzoate + O2 -> Cis,cis-Butadiene-1,2,4-tricarboxylate + 2 H+  (cytosol)

3. 3 carboxy cis cis muconate cycloisomerase, EC 5.5.1.2
   Cis,cis-Butadiene-1,2,4-tricarboxylate + H+ -> 4-Carboxymuconolactone  (cytosol)

4. 3-oxoadipate CoA-transferase, EC 2.8.3.6
   3-Oxoadipate + Succinyl-CoA -> 3-Oxoadipyl-CoA + Succinate  (cytosol)

5. 4 hydroxybenzoate NADPHoxygen oxidoreductase  3 hydroxylating, EC 1.14.13.2, 1.14.13.33
   4-Hydroxybenzoate + H+ + O2 + Nicotinamide adenine dinucleotide phosphate - reduced -> Nicotinamide adenine dinucleotide phosphate + 3,4-Dihydroxybenzoate + H2O  (cytosol)

6. Dehydroshikimate dehydratase, EC 4.2.1.118
   3-Dehydroshikimate -> 3,4-Dihydroxybenzoate + H2O  (cytosol)